AGORA2 Salmonella enterica subsp enterica serovar Agona str 04 O 05: Peptide metabolism
Organism: Salmonella enterica subsp enterica serovar Agona str 04 O 05
18 reactions and 9 genes.

1. Hydrolysis of L-alanyl-L-aspartate, EC 3.4.11.23
   L-alanyl-L-aspartate + H2O ⇌ L-alanine + L-aspartate  (cytosol)
   Genes: (SA04_RS26530 or WP_001018214.1) or SA04_RS22215 or SA04_RS17610 or SA04_RS24715 or SA04_RS10480 or (SA04_RS23985 or WP_000133541.1) or (SA04_RS22520 or SA04_RS10480)

2. Hydrolysis of L-alanyl-L-glutamine, EC 3.4.11.23
   L-alanyl-L-glutamine + H2O ⇌ L-alanine + L-glutamine  (cytosol)
   Genes: (WP_001018214.1 or SA04_RS26530) or SA04_RS22215 or SA04_RS17610 or SA04_RS24715 or SA04_RS10480 or (SA04_RS23985 or WP_000133541.1) or (SA04_RS10480 or SA04_RS22520)

3. Hydrolysis of L-alanyl-L-glutamate, EC 3.4.11.23
   L-alanyl-L-glutamate + H2O ⇌ L-alanine + L-glutamate  (cytosol)
   Genes: (WP_001018214.1 or SA04_RS26530) or SA04_RS22215 or SA04_RS17610 or SA04_RS24715 or SA04_RS10480 or (SA04_RS23985 or WP_000133541.1) or (SA04_RS22520 or SA04_RS10480)

4. Hydrolysis of L-alanylglycine, EC 3.4.11.23
   L-alanylglycine + H2O ⇌ L-alanine + Glycine  (cytosol)
   Genes: (SA04_RS26530 or WP_001018214.1) or SA04_RS22215 or SA04_RS17610 or SA04_RS24715 or SA04_RS10480 or (SA04_RS23985 or WP_000133541.1) or (SA04_RS10480 or SA04_RS22520)

5. Hydrolysis of L-alanyl-L-histidine, EC 3.4.11.23
   L-alanyl-L-histidine + H2O ⇌ L-alanine + L-histidine  (cytosol)
   Genes: (WP_001018214.1 or SA04_RS26530) or SA04_RS22215 or SA04_RS17610 or SA04_RS24715 or SA04_RS10480 or (WP_000133541.1 or SA04_RS23985) or (SA04_RS22520 or SA04_RS10480)

6. Hydrolysis of L-alanyl-L-leucine, EC 3.4.11.23
   L-alanyl-L-leucine + H2O ⇌ L-alanine + L-leucine  (cytosol)
   Genes: (WP_001018214.1 or SA04_RS26530) or SA04_RS22215 or SA04_RS17610 or SA04_RS24715 or SA04_RS10480 or (WP_000133541.1 or SA04_RS23985) or (SA04_RS22520 or SA04_RS10480)

7. Hydrolysis of L-alanyl-L-threonine, EC 3.4.11.23
   L-alanyl-L-threonine + H2O ⇌ L-alanine + L-threonine  (cytosol)
   Genes: (WP_001018214.1 or SA04_RS26530) or SA04_RS22215 or SA04_RS17610 or SA04_RS24715 or SA04_RS10480 or (WP_000133541.1 or SA04_RS23985) or (SA04_RS10480 or SA04_RS22520)

8. Hydrolysis of L-methionyl-L-alanine, EC 3.4.11.23
   H2O + L-methionyl-L-alanine ⇌ L-alanine + L-methionine  (cytosol)
   Genes: (SA04_RS26530 or WP_001018214.1) or SA04_RS22215 or SA04_RS17610 or SA04_RS24715 or SA04_RS10480 or (WP_000133541.1 or SA04_RS23985) or (SA04_RS10480 or SA04_RS22520)

9. Hydrolysis of Glycyl-L-methionine, EC 3.4.11.23
   Glycyl-L-methionine + H2O ⇌ Glycine + L-methionine  (cytosol)
   Genes: (SA04_RS26530 or WP_001018214.1) or SA04_RS22215 or SA04_RS17610 or SA04_RS24715 or SA04_RS10480 or (WP_000133541.1 or SA04_RS23985) or (SA04_RS10480 or SA04_RS22520)

10. Hydrolysis of Glycyl-L-asparagine, EC 3.4.11.23
   Glycyl-L-asparagine + H2O ⇌ L-asparagine + Glycine  (cytosol)
   Genes: (SA04_RS26530 or WP_001018214.1) or SA04_RS22215 or SA04_RS17610 or SA04_RS24715 or SA04_RS10480 or (WP_000133541.1 or SA04_RS23985) or (SA04_RS22520 or SA04_RS10480)

11. Hydrolysis of Glycyl-L-aspartate, EC 3.4.11.23
   Glycyl-L-aspartate + H2O ⇌ L-aspartate + Glycine  (cytosol)
   Genes: (SA04_RS26530 or WP_001018214.1) or SA04_RS22215 or SA04_RS17610 or SA04_RS24715 or SA04_RS10480 or (WP_000133541.1 or SA04_RS23985) or (SA04_RS10480 or SA04_RS22520)

12. Hydrolysis of Glycyl-L-glutamine, EC 3.4.11.23
   Glycyl-L-glutamine + H2O ⇌ L-glutamine + Glycine  (cytosol)
   Genes: (SA04_RS26530 or WP_001018214.1) or SA04_RS22215 or SA04_RS17610 or SA04_RS24715 or SA04_RS10480 or (WP_000133541.1 or SA04_RS23985) or (SA04_RS22520 or SA04_RS10480)

13. Hydrolysis of Glycyl-L-glutamate, EC 3.4.11.23
   Glycyl-L-glutamate + H2O ⇌ L-glutamate + Glycine  (cytosol)
   Genes: (SA04_RS26530 or WP_001018214.1) or SA04_RS22215 or SA04_RS17610 or SA04_RS24715 or SA04_RS10480 or (SA04_RS23985 or WP_000133541.1) or (SA04_RS10480 or SA04_RS22520)

14. Hydrolysis of Glycylleucine, EC 3.4.11.2
   Glycylleucine + H2O ⇌ Glycine + L-leucine  (cytosol)
   Genes: (WP_001018214.1 or SA04_RS26530) or SA04_RS22215 or SA04_RS17610 or SA04_RS24715 or SA04_RS10480 or (WP_000133541.1 or SA04_RS23985) or (SA04_RS10480 or SA04_RS22520)

15. Hydrolysis of Glycylphenylalanine, EC 3.4.11.2
   Glycylphenylalanine + H2O ⇌ Glycine + L-phenylalanine  (cytosol)
   Genes: (WP_001018214.1 or SA04_RS26530) or SA04_RS22215 or SA04_RS17610 or SA04_RS24715 or SA04_RS10480 or (WP_000133541.1 or SA04_RS23985) or (SA04_RS22520 or SA04_RS10480)

16. Hydrolysis of Prolylglycine, EC 3.4.13.18
   Glycylproline + H2O ⇌ Glycine + L-proline  (cytosol)
   Genes: (WP_001018214.1 or SA04_RS26530) or SA04_RS22215 or SA04_RS17610 or SA04_RS24715 or SA04_RS10480 or (SA04_RS23985 or WP_000133541.1) or (SA04_RS22520 or SA04_RS10480)

17. Hydrolysis of Glycyl-L-tyrosine, EC 3.4.11.23
   Glycyl-L-tyrosine + H2O ⇌ Glycine + L-tyrosine  (cytosol)
   Genes: (SA04_RS26530 or WP_001018214.1) or SA04_RS22215 or SA04_RS17610 or SA04_RS24715 or SA04_RS10480 or (WP_000133541.1 or SA04_RS23985) or (SA04_RS22520 or SA04_RS10480)

18. Gly-Cys aminopeptidase
   Gly-Cys + H2O → L-cysteine + Glycine  (cytosol)
   Genes: (SA04_RS26530 or WP_001018214.1) or SA04_RS22215 or SA04_RS17610 or SA04_RS24715 or SA04_RS10480 or (WP_000133541.1 or SA04_RS23985) or (SA04_RS10480 or SA04_RS22520)

Genes: SA04_RS26530, WP_001018214.1, SA04_RS22215, SA04_RS17610, SA04_RS24715, SA04_RS10480, SA04_RS23985, WP_000133541.1, SA04_RS22520